Alanine and aspartate metabolism in Burkholderia cenocepacia H111
Subsystem of AGORA2 Burkholderia cenocepacia H111, a genome-scale metabolic model of Burkholderia cenocepacia H111, version 2.01. It holds 14 reactions and 41 genes.

1. Alanine glyoxylate aminotransferase (irreversible), EC 2.6.1.44
   L-alanine + glyoxylate → Glycine + Pyruvate  (cytosol)
   Genes: I35_RS03455 and unknown gene
   MetaNetX MNXR574

2. ala-L[c]:3-oxopropanoate aminotransferase, EC 2.6.1.18
   2-methyl-3-oxopropanoate + L-alanine ⇌ (S)-3-aminoisobutyric acid + Pyruvate  (cytosol)
   Genes: I35_RS22915 or I35_RS10835 or I35_RS15340 or I35_RS30700
   MetaNetX MNXR6030

3. L-alanine dehydrogenase, EC 1.4.1.1
   L-alanine + Water + Nicotinamide adenine dinucleotide → proton + Nicotinamide adenine dinucleotide - reduced + Ammonium + Pyruvate  (cytosol)
   Genes: 1055524.3.1203.peg

4. Alanine Racemase, EC 5.1.1.1
   L-alanine ⇌ D-alanine  (cytosol)
   Genes: 1055524.3.1364.peg
   Rhea 20252; KEGG R00401; MetaNetX MNXR95693

5. D-alanine--D-alanine ligase (EC 6.3.2.4)
   2 D-alanine + ATP → ADP + D-Alanyl-D-alanine + proton + hydrogenphosphate  (cytosol)
   MetaNetX MNXR614

6. D-Amino acid dehydrogenase, EC 1.4.99.1
   D-alanine + Flavin adenine dinucleotide oxidized + Water → Flavin adenine dinucleotide reduced + Ammonium + Pyruvate  (cytosol)
   Genes: I35_RS04670 or I35_RS01475
   MetaNetX MNXR82105

7. N-Acetyl-L-Aspartate Amidohydrolase, EC 3.5.1.15
   N-acetyl-L-aspartate(2-) + Water → Acetate + L-aspartate  (cytosol)
   Genes: WP_006497310.1 or I35_RS09475 or pncA
   MetaNetX MNXR101806

8. Argininosuccinate Synthase, EC 6.3.4.5
   L-aspartate + ATP + L-citrulline → AMP + N(omega)-(L-Arginino)succinate + proton + Diphosphate  (cytosol)
   Genes: 1055524.3.2744_23.peg
   Rhea 10935; KEGG R01954; MetaNetX MNXR95949

9. Argininosuccinate Lyase, EC 4.3.2.1
   N(omega)-(L-Arginino)succinate ⇌ L-arginine + Fumarate  (cytosol)
   Genes: 1055524.3.3810_25.peg or 1055524.3.4493_26.peg or 1055524.3.5890_26.peg or 1055524.3.5893_26.peg
   Rhea 24023; KEGG R01086; MetaNetX MNXR95948

10. Asparagine Synthase (Glutamine-Hydrolysing), EC 6.3.5.4
   L-aspartate + ATP + L-glutamine + Water → AMP + L-asparagine + L-glutamate + proton + Diphosphate  (cytosol)
   Genes: 1055524.3.2472_11.peg
   Rhea 12231; KEGG R00578; MetaNetX MNXR96059

11. L-Asparagine:hydroxylamine gamma-aspartyltransferase
   L-asparagine + proton + Hydroxylamine ⇌ L-Aspartylhydroxamate + Ammonium  (cytosol)
   Genes: gltA

12. L-Asparagine Amidohydrolase / Cyanoamino Acid Metabolism / Nitrogen Metabolism Ec:3.5.1.1 Ec:3.5.1.38
   L-asparagine + Water → L-aspartate + Ammonium  (cytosol)
   Genes: 1055524.3.3246_15.peg
   MetaNetX MNXR81754

13. L-aspartase, EC 4.3.1.1
   L-aspartate → Fumarate + Ammonium  (cytosol)
   Genes: I35_RS21660 or aspA
   Rhea 16604; KEGG R00490; MetaNetX MNXR96099

14. Aspartate Transaminase, EC 2.6.1.1
   2-Oxoglutarate + L-aspartate ⇌ L-glutamate + Oxaloacetate  (cytosol)
   Genes: 1055524.3.1150.peg or 1055524.3.1173.peg or 1055524.3.1283.peg or 1055524.3.1422.peg or 1055524.3.1468.peg or 1055524.3.1709.peg or 1055524.3.2302.peg or 1055524.3.3115.peg or 1055524.3.3650.peg or 1055524.3.3935.peg or 1055524.3.4236.peg or 1055524.3.4367.peg or 1055524.3.6246.peg or 1055524.3.6290.peg or 1055524.3.6707.peg or 1055524.3.7019.peg or 1055524.3.745.peg or 1055524.3.812.peg or 1055524.3.849.peg
   Rhea 21827; KEGG R00355; MetaNetX MNXR96079

Genes: I35_RS03455, 1055524.3.1203.peg, 1055524.3.1364.peg, 1055524.3.3810_25.peg, 1055524.3.4493_26.peg, 1055524.3.5890_26.peg, 1055524.3.5893_26.peg, 1055524.3.2744_23.peg, 1055524.3.2472_11.peg, I35_RS21660, aspA, 1055524.3.1150.peg, 1055524.3.1173.peg, 1055524.3.1283.peg, 1055524.3.1422.peg, 1055524.3.1468.peg, 1055524.3.1709.peg, 1055524.3.2302.peg, 1055524.3.3115.peg, 1055524.3.3650.peg, 1055524.3.3935.peg, 1055524.3.4236.peg, 1055524.3.4367.peg, 1055524.3.6246.peg, 1055524.3.6290.peg, 1055524.3.6707.peg, 1055524.3.7019.peg, 1055524.3.745.peg, 1055524.3.812.peg, 1055524.3.849.peg, I35_RS04670, I35_RS01475, gltA, I35_RS22915, I35_RS10835, I35_RS15340, I35_RS30700, WP_006497310.1, I35_RS09475, pncA, 1055524.3.3246_15.peg